# Cardiolipin Biosynthesis CL(a-13:0/i-21:0/a-15:0/i-17:0) (SMP0048202, PW049108)

Organism: Homo sapiens
Category: Disease

## Summary
Cardiolipin (CL) is an important component of the inner mitochondrial membrane where it constitutes about 20% of the total lipid composition. It is essential for the optimal function of numerous enzymes that are involved in mitochondrial energy metabolism. (Wikipedia) Cardiolipin biosynthesis occurs mainly in the mitochondria, but there also exists an alternative synthesis route for CDP-diacylglycerol that takes place in the endoplasmic reticulum. This second route may supplement this pathway. All membrane-localized enzymes are coloured dark green in the image. First, dihydroxyacetone phosphate (or glycerone phosphate) from glycolysis is used by the cytosolic enzyme glycerol-3-phosphate dehydrogenase [NAD(+)] to synthesize sn-glycerol 3-phosphate. Second, the mitochondrial outer membrane enzyme glycerol-3-phosphate acyltransferase esterifies an acyl-group to the sn-1 position of sn-glycerol 3-phosphate to form 1-acyl-sn-glycerol 3-phosphate (lysophosphatidic acid or LPA). Third, the enzyme 1-acyl-sn-glycerol-3-phosphate acyltransferase converts LPA into phosphatidic acid (PA or 1,2-diacyl-sn-glycerol 3-phosphate) by esterifying an acyl-group to the sn-2 position of the glycerol backbone. PA is then transferred to the inner mitochondrial membrane to continue cardiolipin synthesis. Fourth, magnesium-dependent phosphatidate cytidylyltransferase catalyzes the conversion of PA into CDP-diacylglycerol. Fifth, CDP-diacylglycerol--glycerol-3-phosphate 3-phosphatidyltransferase synthesizes phosphatidylglycerophosphate (PGP). Sixth, phosphatidylglycerophosphatase and protein-tyrosine phosphatase dephosphorylates PGP to form phosphatidylglycerol (PG). Last, cardiolipin synthase catalyzes the synthesis of cardiolipin by transferring a phosphatidyl group from a second CDP-diacylglycerol to PG. It requires a divalent metal cation cofactor. Newly synthesized cardiolipins undergo remodeling, a process carried out by the enzyme tafazzin. A mutated tafazzin gene disrupts this post-synthetic remodeling and causes Barth syndrome (BTHS), an X-linked human disease (PMID: 16973164). BTHS patients seem to lack acyl specificity and consequently, many potential cardiolipin species can exist (PMID: 16226238).

## Reactions
1. NADH + Dihydroxyacetone phosphate + Hydrogen Ion => NAD + Glycerol 3-phosphate; catalysed by Glycerol-3-phosphate dehydrogenase [NAD(+)], cytoplasmic (GPD1)
2. Anteisotridecanoyl-CoA + Glycerol 3-phosphate => Coenzyme A + LPA(a-13:0/0:0); catalysed by Glycerol-3-phosphate acyltransferase 1, mitochondrial (GPAM)
3. Isoheneicosanoyl-CoA + LPA(a-13:0/0:0) => Coenzyme A + PA(a-13:0/i-21:0); catalysed by 1-acyl-sn-glycerol-3-phosphate acyltransferase epsilon (AGPAT5)
4. Cytidine triphosphate + PA(a-13:0/i-21:0) => CDP-DG(a-13:0/i-21:0) + Pyrophosphate; catalysed by Phosphatidate cytidylyltransferase 2 (CDS2); EC 2.7.7.41
5. CDP-DG(a-13:0/i-21:0) + Glycerol 3-phosphate => Cytidine monophosphate + PGP(a-13:0/i-21:0); catalysed by CDP-diacylglycerol--glycerol-3-phosphate 3-phosphatidyltransferase, mitochondrial (PGS1); EC 2.7.8.5
6. PGP(a-13:0/i-21:0) + Water => PG(a-13:0/i-21:0) + Phosphate; catalysed by Phosphatidylglycerophosphatase and protein-tyrosine phosphatase 1 (PTPMT1)
7. PG(a-13:0/i-21:0) + CDP-DG(a-15:0/i-17:0) => Cytidine monophosphate + CL(a-13:0/i-21:0/a-15:0/i-17:0); catalysed by Cardiolipin synthase (CRLS1)

## Linked pathways
Glycolysis via Dihydroxyacetone phosphate

## Proteins
Phosphatidate cytidylyltransferase 2 (CDS2, O95674); Cardiolipin synthase (CRLS1, Q9UJA2); CDP-diacylglycerol--glycerol-3-phosphate 3-phosphatidyltransferase, mitochondrial (PGS1, Q32NB8); Glycerol-3-phosphate acyltransferase 1, mitochondrial (GPAM, Q9HCL2); Glycerol-3-phosphate dehydrogenase [NAD(+)], cytoplasmic (GPD1, P21695); Phosphatidylglycerophosphatase and protein-tyrosine phosphatase 1 (PTPMT1, Q8WUK0); 1-acyl-sn-glycerol-3-phosphate acyltransferase epsilon (AGPAT5, Q9NUQ2)

## Metabolites
Anteisotridecanoyl-CoA; CDP-DG(a-13:0/i-21:0); CDP-DG(a-15:0/i-17:0); CL(a-13:0/i-21:0/a-15:0/i-17:0); Coenzyme A; Cytidine monophosphate; Cytidine triphosphate; Dihydroxyacetone phosphate; Glycerol 3-phosphate; Hydrogen Ion; Isoheneicosanoyl-CoA; LPA(a-13:0/0:0); NAD; NADH; PA(a-13:0/i-21:0); PG(a-13:0/i-21:0); PGP(a-13:0/i-21:0); Phosphate; Pyrophosphate; Water

## References
PMID 16678169, PMID 21173190, PMID 22409430, PMID 18238778, PMID 16460752, PMID 24549054, PMID 7772607, PMID 14702039, PMID 17974005